Fatty acid metabolism - Geobacter sp. M18
KEGG pathway geb01212
Organism: Geobacter sp. M18 (Prokaryotes > Bacteria > Thermodesulfobacteriota > Geobacter)
Genes are placed on KEGG's reference pathway by orthology. The organism may not use every step.
Class: Pathway map

Fatty acid biosynthesis, elongation (module M00083, complete in this genome)
(1) Acetyl-[acyl-carrier protein] + Malonyl-[acyl-carrier protein] => Acetoacetyl-[acp]. Acetyl-[acyl-carrier protein] + Malonyl-[acyl-carrier protein] <=> Acetoacetyl-[acp] + CO2 + Acyl-carrier protein (R04355, EC 2.3.1.179, 2.3.1.41). Catalysed by 3-oxoacyl-[acyl-carrier-protein] synthase I: GM18_4068; 3-oxoacyl-[acyl-carrier-protein] synthase II: GM18_3075, GM18_4049, GM18_4050, GM18_4054, GM18_4055, GM18_4066.
(2) Acetoacetyl-[acp] => (3R)-3-Hydroxybutanoyl-[acyl-carrier protein]. (3R)-3-Hydroxybutanoyl-[acyl-carrier protein] + NADP+ <=> Acetoacetyl-[acp] + NADPH + H+ (R04533, EC 1.1.1.100). Catalysed by 3-oxoacyl-[acyl-carrier protein] reductase: GM18_3077, GM18_4069.
(3) (3R)-3-Hydroxybutanoyl-[acyl-carrier protein] => But-2-enoyl-[acyl-carrier protein]. (3R)-3-Hydroxybutanoyl-[acyl-carrier protein] <=> But-2-enoyl-[acyl-carrier protein] + H2O (R04428, EC 4.2.1.59). Catalysed by 3-hydroxyacyl-[acyl-carrier-protein] dehydratase: GM18_0736, GM18_4057.
(4) But-2-enoyl-[acyl-carrier protein] => Butyryl-[acp]. Butyryl-[acp] + NAD+ <=> But-2-enoyl-[acyl-carrier protein] + NADH + H+ (R04429, EC 1.3.1.9). Catalysed by enoyl-[acyl-carrier protein] reductase I: GM18_2682. Alternatively: Butyryl-[acp] + NADP+ <=> But-2-enoyl-[acyl-carrier protein] + NADPH + H+ (R04430, EC 1.3.1.10). Catalysed by enoyl-[acyl-carrier protein] reductase I: GM18_2682.
(5) Butyryl-[acp] + Malonyl-[acyl-carrier protein] => 3-Oxohexanoyl-[acp]. Butyryl-[acp] + Malonyl-[acyl-carrier protein] <=> 3-Oxohexanoyl-[acp] + CO2 + Acyl-carrier protein (R04952, EC 2.3.1.179, 2.3.1.41). Catalysed by 3-oxoacyl-[acyl-carrier-protein] synthase I: GM18_4068; 3-oxoacyl-[acyl-carrier-protein] synthase II: GM18_3075, GM18_4049, GM18_4050, GM18_4054, GM18_4055, GM18_4066.
(6) 3-Oxohexanoyl-[acp] => (3R)-3-Hydroxyhexanoyl-[acyl-carrier protein]. (3R)-3-Hydroxyhexanoyl-[acyl-carrier protein] + NADP+ <=> 3-Oxohexanoyl-[acp] + NADPH + H+ (R04953, EC 1.1.1.100). Catalysed by 3-oxoacyl-[acyl-carrier protein] reductase: GM18_3077, GM18_4069.
(7) (3R)-3-Hydroxyhexanoyl-[acyl-carrier protein] => trans-Hex-2-enoyl-[acp]. (3R)-3-Hydroxyhexanoyl-[acyl-carrier protein] <=> trans-Hex-2-enoyl-[acp] + H2O (R04954, EC 4.2.1.59). Catalysed by 3-hydroxyacyl-[acyl-carrier-protein] dehydratase: GM18_0736, GM18_4057.
(8) trans-Hex-2-enoyl-[acp] => Hexanoyl-[acp]. Hexanoyl-[acp] + NAD+ <=> trans-Hex-2-enoyl-[acp] + NADH + H+ (R04955, EC 1.3.1.9). Catalysed by enoyl-[acyl-carrier protein] reductase I: GM18_2682. Alternatively: Hexanoyl-[acp] + NADP+ <=> trans-Hex-2-enoyl-[acp] + NADPH + H+ (R04956, EC 1.3.1.10). Catalysed by enoyl-[acyl-carrier protein] reductase I: GM18_2682.
(9) Hexanoyl-[acp] + Malonyl-[acyl-carrier protein] => 3-Oxooctanoyl-[acp]. Hexanoyl-[acp] + Malonyl-[acyl-carrier protein] <=> 3-Oxooctanoyl-[acp] + CO2 + Acyl-carrier protein (R04957, EC 2.3.1.179, 2.3.1.41). Catalysed by 3-oxoacyl-[acyl-carrier-protein] synthase I: GM18_4068; 3-oxoacyl-[acyl-carrier-protein] synthase II: GM18_3075, GM18_4049, GM18_4050, GM18_4054, GM18_4055, GM18_4066.
(10) 3-Oxooctanoyl-[acp] => (3R)-3-Hydroxyoctanoyl-[acyl-carrier protein]. (3R)-3-Hydroxyoctanoyl-[acyl-carrier protein] + NADP+ <=> 3-Oxooctanoyl-[acp] + NADPH + H+ (R04536, EC 1.1.1.100). Catalysed by 3-oxoacyl-[acyl-carrier protein] reductase: GM18_3077, GM18_4069.
(11) (3R)-3-Hydroxyoctanoyl-[acyl-carrier protein] => trans-Oct-2-enoyl-[acp]. (3R)-3-Hydroxyoctanoyl-[acyl-carrier protein] <=> trans-Oct-2-enoyl-[acp] + H2O (R04537, EC 4.2.1.59). Catalysed by 3-hydroxyacyl-[acyl-carrier-protein] dehydratase: GM18_0736, GM18_4057.
(12) trans-Oct-2-enoyl-[acp] => Octanoyl-[acp]. Octanoyl-[acp] + NAD+ <=> trans-Oct-2-enoyl-[acp] + NADH + H+ (R04958, EC 1.3.1.9). Catalysed by enoyl-[acyl-carrier protein] reductase I: GM18_2682. Alternatively: Octanoyl-[acp] + NADP+ <=> trans-Oct-2-enoyl-[acp] + NADPH + H+ (R04959, EC 1.3.1.10). Catalysed by enoyl-[acyl-carrier protein] reductase I: GM18_2682.
(13) Octanoyl-[acp] + Malonyl-[acyl-carrier protein] => 3-Oxodecanoyl-[acp]. Octanoyl-[acp] + Malonyl-[acyl-carrier protein] <=> 3-Oxodecanoyl-[acp] + CO2 + Acyl-carrier protein (R04960, EC 2.3.1.179, 2.3.1.41). Catalysed by 3-oxoacyl-[acyl-carrier-protein] synthase I: GM18_4068; 3-oxoacyl-[acyl-carrier-protein] synthase II: GM18_3075, GM18_4049, GM18_4050, GM18_4054, GM18_4055, GM18_4066.
(14) 3-Oxodecanoyl-[acp] => (3R)-3-Hydroxydecanoyl-[acyl-carrier protein]. (3R)-3-Hydroxydecanoyl-[acyl-carrier protein] + NADP+ <=> 3-Oxodecanoyl-[acp] + NADPH (R04534, EC 1.1.1.100). Catalysed by 3-oxoacyl-[acyl-carrier protein] reductase: GM18_3077, GM18_4069.
(15) (3R)-3-Hydroxydecanoyl-[acyl-carrier protein] => trans-Dec-2-enoyl-[acp]. (3R)-3-Hydroxydecanoyl-[acyl-carrier protein] <=> trans-Dec-2-enoyl-[acp] + H2O (R04535, EC 4.2.1.59). Catalysed by 3-hydroxyacyl-[acyl-carrier-protein] dehydratase: GM18_0736, GM18_4057.
(16) trans-Dec-2-enoyl-[acp] => Decanoyl-[acp]. Decanoyl-[acp] + NAD+ <=> trans-Dec-2-enoyl-[acp] + NADH + H+ (R04961, EC 1.3.1.9). Catalysed by enoyl-[acyl-carrier protein] reductase I: GM18_2682. Alternatively: Decanoyl-[acp] + NADP+ <=> trans-Dec-2-enoyl-[acp] + NADPH + H+ (R04962, EC 1.3.1.10). Catalysed by enoyl-[acyl-carrier protein] reductase I: GM18_2682.
(17) Decanoyl-[acp] + Malonyl-[acyl-carrier protein] => 3-Oxododecanoyl-[acp]. Decanoyl-[acp] + Malonyl-[acyl-carrier protein] <=> 3-Oxododecanoyl-[acp] + CO2 + Acyl-carrier protein (R04963, EC 2.3.1.179, 2.3.1.41). Catalysed by 3-oxoacyl-[acyl-carrier-protein] synthase I: GM18_4068; 3-oxoacyl-[acyl-carrier-protein] synthase II: GM18_3075, GM18_4049, GM18_4050, GM18_4054, GM18_4055, GM18_4066.
(18) 3-Oxododecanoyl-[acp] => (3R)-3-Hydroxydodecanoyl-[acyl-carrier protein]. (3R)-3-Hydroxydodecanoyl-[acyl-carrier protein] + NADP+ <=> 3-Oxododecanoyl-[acp] + NADPH + H+ (R04964, EC 1.1.1.100). Catalysed by 3-oxoacyl-[acyl-carrier protein] reductase: GM18_3077, GM18_4069.
(19) (3R)-3-Hydroxydodecanoyl-[acyl-carrier protein] => trans-Dodec-2-enoyl-[acp]. (3R)-3-Hydroxydodecanoyl-[acyl-carrier protein] <=> trans-Dodec-2-enoyl-[acp] + H2O (R04965, EC 4.2.1.59). Catalysed by 3-hydroxyacyl-[acyl-carrier-protein] dehydratase: GM18_0736, GM18_4057.
(20) trans-Dodec-2-enoyl-[acp] => Dodecanoyl-[acyl-carrier protein]. Dodecanoyl-[acyl-carrier protein] + NAD+ <=> trans-Dodec-2-enoyl-[acp] + NADH + H+ (R04724, EC 1.3.1.9). Catalysed by enoyl-[acyl-carrier protein] reductase I: GM18_2682. Alternatively: Dodecanoyl-[acyl-carrier protein] + NADP+ <=> trans-Dodec-2-enoyl-[acp] + NADPH + H+ (R04725, EC 1.3.1.10). Catalysed by enoyl-[acyl-carrier protein] reductase I: GM18_2682.
(21) Dodecanoyl-[acyl-carrier protein] + Malonyl-[acyl-carrier protein] => 3-Oxotetradecanoyl-[acp]. Dodecanoyl-[acyl-carrier protein] + Malonyl-[acyl-carrier protein] <=> 3-Oxotetradecanoyl-[acp] + CO2 + Acyl-carrier protein (R04726, EC 2.3.1.179, 2.3.1.41). Catalysed by 3-oxoacyl-[acyl-carrier-protein] synthase I: GM18_4068; 3-oxoacyl-[acyl-carrier-protein] synthase II: GM18_3075, GM18_4049, GM18_4050, GM18_4054, GM18_4055, GM18_4066.
(22) 3-Oxotetradecanoyl-[acp] => (3R)-3-Hydroxytetradecanoyl-[acyl-carrier protein]. (3R)-3-Hydroxytetradecanoyl-[acyl-carrier protein] + NADP+ <=> 3-Oxotetradecanoyl-[acp] + NADPH + H+ (R04566, EC 1.1.1.100). Catalysed by 3-oxoacyl-[acyl-carrier protein] reductase: GM18_3077, GM18_4069.
(23) (3R)-3-Hydroxytetradecanoyl-[acyl-carrier protein] => trans-Tetradec-2-enoyl-[acp]. (3R)-3-Hydroxytetradecanoyl-[acyl-carrier protein] <=> trans-Tetradec-2-enoyl-[acp] + H2O (R04568, EC 4.2.1.59). Catalysed by 3-hydroxyacyl-[acyl-carrier-protein] dehydratase: GM18_0736, GM18_4057.
(24) trans-Tetradec-2-enoyl-[acp] => Tetradecanoyl-[acp]. Tetradecanoyl-[acp] + NAD+ <=> trans-Tetradec-2-enoyl-[acp] + NADH + H+ (R04966, EC 1.3.1.9). Catalysed by enoyl-[acyl-carrier protein] reductase I: GM18_2682. Alternatively: Tetradecanoyl-[acp] + NADP+ <=> trans-Tetradec-2-enoyl-[acp] + NADPH + H+ (R04967, EC 1.3.1.10). Catalysed by enoyl-[acyl-carrier protein] reductase I: GM18_2682.
(25) Tetradecanoyl-[acp] + Malonyl-[acyl-carrier protein] => 3-Oxohexadecanoyl-[acp]. Tetradecanoyl-[acp] + Malonyl-[acyl-carrier protein] <=> 3-Oxohexadecanoyl-[acp] + CO2 + Acyl-carrier protein (R04968, EC 2.3.1.179, 2.3.1.41). Catalysed by 3-oxoacyl-[acyl-carrier-protein] synthase I: GM18_4068; 3-oxoacyl-[acyl-carrier-protein] synthase II: GM18_3075, GM18_4049, GM18_4050, GM18_4054, GM18_4055, GM18_4066.
(26) 3-Oxohexadecanoyl-[acp] => (3R)-3-Hydroxypalmitoyl-[acyl-carrier protein]. (3R)-3-Hydroxypalmitoyl-[acyl-carrier protein] + NADP+ <=> 3-Oxohexadecanoyl-[acp] + NADPH + H+ (R04543, EC 1.1.1.100). Catalysed by 3-oxoacyl-[acyl-carrier protein] reductase: GM18_3077, GM18_4069.
(27) (3R)-3-Hydroxypalmitoyl-[acyl-carrier protein] => trans-Hexadec-2-enoyl-[acp]. (3R)-3-Hydroxypalmitoyl-[acyl-carrier protein] <=> trans-Hexadec-2-enoyl-[acp] + H2O (R04544, EC 4.2.1.59). Catalysed by 3-hydroxyacyl-[acyl-carrier-protein] dehydratase: GM18_0736, GM18_4057.
(28) trans-Hexadec-2-enoyl-[acp] => Hexadecanoyl-[acp]. Hexadecanoyl-[acp] + NAD+ <=> trans-Hexadec-2-enoyl-[acp] + NADH + H+ (R04969, EC 1.3.1.9). Catalysed by enoyl-[acyl-carrier protein] reductase I: GM18_2682. Alternatively: Hexadecanoyl-[acp] + NADP+ <=> trans-Hexadec-2-enoyl-[acp] + NADPH + H+ (R04970, EC 1.3.1.10). Catalysed by enoyl-[acyl-carrier protein] reductase I: GM18_2682.

Fatty acid biosynthesis, initiation (module M00082, complete in this genome)
(1) Acetyl-CoA => Malonyl-CoA. ATP + Acetyl-CoA + HCO3- <=> ADP + Orthophosphate + Malonyl-CoA (R00742, EC 6.4.1.2). Catalysed by acetyl-CoA carboxylase, biotin carboxylase subunit: GM18_1397; acetyl-CoA carboxylase carboxyl transferase subunit alpha: GM18_3065; acetyl-CoA carboxylase carboxyl transferase subunit beta: GM18_3428; acetyl-CoA carboxylase biotin carboxyl carrier protein: GM18_1396.
(2) Malonyl-CoA => Malonyl-[acyl-carrier protein]. Malonyl-CoA + Acyl-carrier protein <=> CoA + Malonyl-[acyl-carrier protein] (R01626, EC 2.3.1.39). Catalysed by [acyl-carrier-protein] S-malonyltransferase: GM18_3078.
(3) From the substrate of step 1: Acetyl-CoA => Acetyl-[acyl-carrier protein]. Reaction R01624. No gene is listed for this step.
(4) Acetyl-[acyl-carrier protein] + Malonyl-[acyl-carrier protein] => Acetoacetyl-[acp]. Reaction R04355 (GM18_4068, GM18_3075, GM18_4049, GM18_4050, GM18_4054, GM18_4055, GM18_4066), as in step 1 of module M00083.
- Alternative to steps 3-4: Acetyl-CoA + Malonyl-[acyl-carrier protein] => Acetoacetyl-[acp]. Acetyl-CoA + Malonyl-[acyl-carrier protein] <=> Acetoacetyl-[acp] + CoA + CO2 (R10707, EC 2.3.1.180). Catalysed by 3-oxoacyl-[acyl-carrier-protein] synthase III: GM18_3079, GM18_4453.

Further reactions
- (S)-3-Hydroxyhexadecanoyl-CoA <=> 3-Oxopalmitoyl-CoA. (S)-3-Hydroxyhexadecanoyl-CoA + NAD+ <=> 3-Oxopalmitoyl-CoA + NADH + H+ (R04737, EC 1.1.1.35). Catalysed by 3-hydroxyacyl-CoA dehydrogenase: GM18_2110.
- 3-Oxopalmitoyl-CoA <=> Tetradecanoyl-CoA + Acetyl-CoA. Tetradecanoyl-CoA + Acetyl-CoA <=> CoA + 3-Oxopalmitoyl-CoA (R03991, EC 2.3.1.16). Catalysed by acetyl-CoA acyltransferase: GM18_2109.
- (S)-3-Hydroxytetradecanoyl-CoA <=> 3-Oxotetradecanoyl-CoA. (S)-3-Hydroxytetradecanoyl-CoA + NAD+ <=> 3-Oxotetradecanoyl-CoA + NADH (R04739, EC 1.1.1.35). Catalysed by 3-hydroxyacyl-CoA dehydrogenase: GM18_2110.
- 3-Oxotetradecanoyl-CoA <=> Lauroyl-CoA + Acetyl-CoA. Lauroyl-CoA + Acetyl-CoA <=> CoA + 3-Oxotetradecanoyl-CoA (R03858, EC 2.3.1.16). Catalysed by acetyl-CoA acyltransferase: GM18_2109.
- (S)-3-Hydroxydodecanoyl-CoA <=> 3-Oxododecanoyl-CoA. (S)-3-Hydroxydodecanoyl-CoA + NAD+ <=> 3-Oxododecanoyl-CoA + NADH + H+ (R04741, EC 1.1.1.35). Catalysed by 3-hydroxyacyl-CoA dehydrogenase: GM18_2110.
- 3-Oxododecanoyl-CoA <=> Decanoyl-CoA + Acetyl-CoA. Decanoyl-CoA + Acetyl-CoA <=> CoA + 3-Oxododecanoyl-CoA (R04742, EC 2.3.1.16). Catalysed by acetyl-CoA acyltransferase: GM18_2109.
- (S)-Hydroxydecanoyl-CoA <=> 3-Oxodecanoyl-CoA. (S)-Hydroxydecanoyl-CoA + NAD+ <=> 3-Oxodecanoyl-CoA + NADH + H+ (R04743, EC 1.1.1.35). Catalysed by 3-hydroxyacyl-CoA dehydrogenase: GM18_2110.
- 3-Oxodecanoyl-CoA <=> Octanoyl-CoA + Acetyl-CoA. Octanoyl-CoA + Acetyl-CoA <=> CoA + 3-Oxodecanoyl-CoA (R03778, EC 2.3.1.16). Catalysed by acetyl-CoA acyltransferase: GM18_2109.
- (S)-3-Hydroxyoctanoyl-CoA <=> 3-Oxooctanoyl-CoA. (S)-3-Hydroxyoctanoyl-CoA + NAD+ <=> 3-Oxooctanoyl-CoA + NADH + H+ (R04745, EC 1.1.1.35). Catalysed by 3-hydroxyacyl-CoA dehydrogenase: GM18_2110.
- 3-Oxooctanoyl-CoA <=> Hexanoyl-CoA + Acetyl-CoA. Hexanoyl-CoA + Acetyl-CoA <=> CoA + 3-Oxooctanoyl-CoA (R04747, EC 2.3.1.16). Catalysed by acetyl-CoA acyltransferase: GM18_2109.
- Hexanoyl-CoA => trans-Hex-2-enoyl-CoA. Hexanoyl-CoA + FAD <=> trans-Hex-2-enoyl-CoA + FADH2 (R04751, EC 1.3.8.1). Catalysed by butyryl-CoA dehydrogenase: GM18_1288.
- (S)-Hydroxyhexanoyl-CoA <=> 3-Oxohexanoyl-CoA. (S)-Hydroxyhexanoyl-CoA + NAD+ <=> 3-Oxohexanoyl-CoA + NADH + H+ (R04748, EC 1.1.1.35). Catalysed by 3-hydroxyacyl-CoA dehydrogenase: GM18_2110.
- 3-Oxohexanoyl-CoA <=> Butanoyl-CoA + Acetyl-CoA. Acetyl-CoA + Butanoyl-CoA <=> CoA + 3-Oxohexanoyl-CoA (R01177, EC 2.3.1.16, 2.3.1.9). Catalysed by acetyl-CoA C-acetyltransferase: GM18_1285, GM18_2086, GM18_2694; acetyl-CoA acyltransferase: GM18_2109.
- Butanoyl-CoA <=> Crotonoyl-CoA. Butanoyl-CoA + FAD <=> FADH2 + Crotonoyl-CoA (R01175, EC 1.3.8.1). Catalysed by butyryl-CoA dehydrogenase: GM18_1288.
- (S)-3-Hydroxybutanoyl-CoA <=> Acetoacetyl-CoA. (S)-3-Hydroxybutanoyl-CoA + NAD+ <=> Acetoacetyl-CoA + NADH + H+ (R01975, EC 1.1.1.35). Catalysed by 3-hydroxyacyl-CoA dehydrogenase: GM18_2110.
- Acetoacetyl-CoA <=> Acetyl-CoA. 2 Acetyl-CoA <=> CoA + Acetoacetyl-CoA (R00238, EC 2.3.1.16, 2.3.1.9). Catalysed by acetyl-CoA C-acetyltransferase: GM18_1285, GM18_2086, GM18_2694; acetyl-CoA acyltransferase: GM18_2109.
- Hexadecanoic acid => Palmitoyl-CoA. ATP + Hexadecanoic acid + CoA <=> AMP + Palmitoyl-CoA + Diphosphate (R01280, EC 6.2.1.3). Catalysed by long-chain-fatty-acid---CoA ligase: GM18_1602, GM18_1669, GM18_2013, GM18_2111.
- Hexadecanoyl-[acp] => 3-Oxostearoyl-[acp]. Hexadecanoyl-[acp] + Malonyl-[acyl-carrier protein] <=> 3-Oxostearoyl-[acp] + Acyl-carrier protein + CO2 (R07762, EC 2.3.1.179, 2.3.1.41). Catalysed by 3-oxoacyl-[acyl-carrier-protein] synthase I: GM18_4068; 3-oxoacyl-[acyl-carrier-protein] synthase II: GM18_3075, GM18_4049, GM18_4050, GM18_4054, GM18_4055, GM18_4066.
- 3-Oxostearoyl-[acp] => (3R)-3-Hydroxyoctadecanoyl-[acyl-carrier protein]. 3-Oxostearoyl-[acp] + NADPH + H+ <=> (3R)-3-Hydroxyoctadecanoyl-[acyl-carrier protein] + NADP+ (R07763, EC 1.1.1.100). Catalysed by 3-oxoacyl-[acyl-carrier protein] reductase: GM18_3077, GM18_4069.
- (3R)-3-Hydroxyoctadecanoyl-[acyl-carrier protein] => (2E)-Octadecenoyl-[acp]. (3R)-3-Hydroxyoctadecanoyl-[acyl-carrier protein] <=> (2E)-Octadecenoyl-[acp] + H2O (R07764, EC 2.3.1.-, 4.2.1.-). Catalysed by 3-hydroxyacyl-[acyl-carrier-protein] dehydratase: GM18_0736, GM18_4057.
- (2E)-Octadecenoyl-[acp] => Octadecanoyl-[acyl-carrier protein]. (2E)-Octadecenoyl-[acp] + NADH + H+ <=> Octadecanoyl-[acyl-carrier protein] + NAD+ (R07765, EC 1.3.1.9). Catalysed by enoyl-[acyl-carrier protein] reductase I: GM18_2682.

Modules complete in this genome
- beta-Oxidation, acyl-CoA synthesis (M00086)
- Fatty acid biosynthesis, initiation (M00082)
- Fatty acid biosynthesis, elongation (M00083)
